One subsystem of KBase model GCF_000757825.1, a genome-scale metabolic model of Cedecea neteri: 3 reactions and 2 genes.
The model file names no subsystems; reactions are grouped by the subsystem or pathway that their identifiers have in BiGG, VMH, KEGG or MetaCyc, so a group may be only a fragment of its pathway.

1. (R,R)-Butane-2,3-diol:NAD+ oxidoreductase, EC 1.1.1.4
   NAD + BDOH ⇌ NADH + H+ + ACTN  (cytosol)
   Genes: JT31_RS02355

2. Acetoin:NAD+ oxidoreductase, EC 1.1.1.-, 1.1.1.304, 1.1.1.5
   NAD + ACTN ⇌ NADH + H+ + DTYL  (cytosol)
   Genes: JT31_RS02355

3. Acetoacetate:CoA ligase (AMP-forming), EC 6.2.1.16
   ATP + CoA + Acetoacetate → PPi + AMP + H+ + Acetoacetyl-CoA  (cytosol)
   Genes: JT31_RS21785

Genes: JT31_RS02355, JT31_RS21785

Subsystem: Butanoate metabolism